One subsystem of AGORA2 Akkermansia sp KLE1798, a genome-scale metabolic model of Akkermansia sp KLE1798, version 2.01: 13 reactions and 9 genes.

reaction | equation | compartment | EC | gene rule | PMID
L-aspartate oxidase | L-aspartate + H2O + O2 → Hydrogen peroxide + Ammonium + Oxaloacetate | cytosol | 1.4.3.16 | HMPREF3039_RS00315 | -
L-aspartate oxidase | L-aspartate + Fumarate → H+ + Iminoaspartate + Succinate | cytosol | 1.4.3.16 | - | -
quinolinate synthase | Dihydroxyacetone phosphate + Iminoaspartate → 2 H2O + phosphate + quinolinate(2-) | cytosol | 4.1.99.- | HMPREF3039_RS10630 | -
Nicotinate-Nucleotide Diphosphorylase (Carboxylating) | 2 H+ + 5-Phospho-alpha-D-ribose 1-diphosphate + quinolinate(2-) → CO2 + Nicotinate D-ribonucleotide + Diphosphate | cytosol | 2.4.2.19 | HMPREF3039_RS00085 | -
Nicotinate-Nucleotide Adenylyltransferase | ATP + H+ + Nicotinate D-ribonucleotide → Deamino-NAD+ + Diphosphate | cytosol | 2.7.7.1, 2.7.7.18 | HMPREF3039_RS07460 | -
NAD synthase (nh3) | ATP + Deamino-NAD+ + Ammonium → AMP + H+ + NAD+ + Diphosphate | cytosol | 6.3.1.5, 6.3.5.1 | HMPREF3039_RS03420 or HMPREF3039_RS12895 | -
NAD Synthase (Glutamine-Hydrolysing) | ATP + Deamino-NAD+ + L-glutamine + H2O → AMP + L-glutamate + H+ + NAD+ + Diphosphate | cytosol | 6.3.5.1 | HMPREF3039_RS12895 or HMPREF3039_RS03420 | -
Nicotinate-nucleotide dimethylbenzimidazole phosphoribosyltransferase | 5,6-Dimethylbenzimidazole + Nicotinate D-ribonucleotide → N1-(5-Phospho-alpha-D-ribosyl)-5,6-dimethylbenzimidazole + H+ + Nicotinate | cytosol | 2.4.2.21 | HMPREF3039_RS09090 | -
NAPRTase | H+ + Nicotinate + 5-Phospho-alpha-D-ribose 1-diphosphate → Nicotinate D-ribonucleotide + Diphosphate | cytosol | 2.4.2.11 | - | -
Nicotinate D-Ribonucleotide Phosphohydrolase | H2O + Nicotinate D-ribonucleotide → Nicotinate D-ribonucleoside + phosphate | cytosol | 3.1.3.-, 3.1.3.5 | HMPREF3039_RS12050 | -
L-aspartate oxidase | L-aspartate + O2 → Hydrogen peroxide + H+ + Iminoaspartate | cytosol | 1.4.3.16 | HMPREF3039_RS00315 | -
NAD Kinase | ATP + NAD+ → ADP + H+ + NADP+ | cytosol | 2.7.1.23 | HMPREF3039_RS12040 | -
NAD kinase (dTTP) | dTTP + NAD+ → dTDP + H+ + NADP+ | cytosol | 2.7.1.23 | HMPREF3039_RS12040 | -

Genes: HMPREF3039_RS00315, HMPREF3039_RS12040, HMPREF3039_RS03420, HMPREF3039_RS12895, HMPREF3039_RS07460, HMPREF3039_RS09090, HMPREF3039_RS00085, HMPREF3039_RS12050, HMPREF3039_RS10630

Subsystem: NAD metabolism